AGORA2 Bacillus thuringiensis serovar thuringiensis str T01001: Heme synthesis
Organism: Bacillus thuringiensis serovar thuringiensis str T01001
10 reactions and 14 genes.

1. glutamate-1-semialdehyde aminotransferase, EC 5.4.3.8
   L-Glutamate 1-semialdehyde ⇌ 5-Amino-4-oxopentanoate  (cytosol)
   Genes: g.2101.peg.691 or g.2101.peg.5339
   MetaNetX MNXR2422

2. Porphobilinogen Synthase, EC 4.2.1.24
   2 5-Amino-4-oxopentanoate → 2 H2O + H+ + Porphobilinogen  (cytosol)
   Genes: g.2101.peg.5409
   Rhea 24067; KEGG R00036; MetaNetX MNXR103095

3. Hydroxymethylbilane Synthase, EC 2.5.1.61, 4.3.1.8
   H2O + 4 Porphobilinogen → Hydroxymethylbilane + 4 Ammonium  (cytosol)
   Genes: g.2101.peg.5915
   Rhea 13188; KEGG R00084; MetaNetX MNXR100658

4. Uroporphyrinogen-Iii Synthase, EC 4.2.1.75
   Hydroxymethylbilane → H2O + Uroporphyrinogen III  (cytosol)
   Genes: (g.2101.peg.3658 or g.2101.peg.5919) or g.2101.peg.3753
   KEGG R03165; MetaNetX MNXR105139

5. Uroporphyrinogen Decarboxylase (Uroporphyrinogen Iii), EC 4.1.1.37
   4 H+ + Uroporphyrinogen III → 4 CO2 + Coproporphyrinogen III  (cytosol)
   Genes: g.2101.peg.1208
   KEGG R03197; MetaNetX MNXR105140

6. Coproporphyrinogen Oxidase (O2 Required), EC 1.3.3.3
   Coproporphyrinogen III + 2 H+ + O2 → 2 CO2 + 2 H2O + Protoporphyrinogen IX  (cytosol)
   Genes: g.2101.peg.5166
   Rhea 18260; KEGG R03220; MetaNetX MNXR96880

7. protoporphyrin hydrolase, EC 1.3.3.4
   3 O2 + 2 Protoporphyrinogen IX → 6 H2O + 2 Protoporphyrin  (cytosol)
   Genes: g.2101.peg.3397 or g.2101.peg.1281
   MetaNetX MNXR69777

8. Ferrochelatase, Cytosol
   Fe2+ + Protoporphyrin → 2 H+ + Protoheme  (cytosol)
   Genes: g.2101.peg.1074 or g.2101.peg.1905
   MetaNetX MNXR70157

9. Heme O synthase, EC 2.5.1.-
   Farnesyl diphosphate + H2O + Protoheme → Heme O + Diphosphate  (cytosol)
   Genes: g.2101.peg.5943
   MetaNetX MNXR83103

10. uroporphyrinogen decarboxylase (uroporphyrinogen I), EC 4.1.1.37
   UroporphyrinogenI + 4 H+ → 4 CO2 + Coproporphyrinogen I  (cytosol)
   Genes: g.2101.peg.1208
   MetaNetX MNXR5289